AGORA2 Enterococcus faecalis B3126: Plant polysaccharide degradation
Organism: Enterococcus faecalis B3126
3 reactions.

reaction | equation | compartment | EC | gene rule | PMID
KESTOASEe: Beta-2-1 fructan degradation, extracellular | 2 Water + Kestose (2 fru, 1 glc inulin-type fructo-oligosaccharide) -> 2 D-Fructose + D-glucose | extracellular space | 3.2.1.65 | - | -
KESTOPTASEe: Beta-2-1 fructan degradation, extracellular | 4 Water + Kestopentaose (4 fru, 1 glc inulin-type fructo-oligosaccharide) -> 4 D-Fructose + D-glucose | extracellular space | 3.2.1.65 | - | -
KESTOTTRASEe: Beta-2-1 fructan degradation, extracellular | 3 Water + Kestotetraose (3 fru, 1 glc inulin-type fructo-oligosaccharide) -> 3 D-Fructose + D-glucose | extracellular space | 3.2.1.65 | - | -